Tyrosine metabolism in Achromobacter xylosoxidans
Subsystem of Achromobacter xylosoxidans GCA_001813885.1 (cristalzucsd/Achromobacter_xylosoxidans), a genome-scale metabolic model of Achromobacter xylosoxidans. It holds 4 reactions and 4 genes.
The model file names no subsystems; reactions are grouped by the subsystem or pathway that their identifiers have in BiGG, VMH, KEGG or MetaCyc, so a group may be only a fragment of its pathway.

reaction | equation | compartment | EC | gene rule | PMID
34HPPOR: 4 Hydroxyphenylpyruvateoxygen oxidoreductase | 3-(4-Hydroxyphenyl)pyruvate + O2 => CO2 + Homogentisate | cytoplasm | 1.13.11.27 | G_OFQ44095__46__1 | -
HGNTOR: Homogentisateoxygen 1 2 oxidoreductase decyclizing | O2 + Homogentisate => H+ + 4 Maleylacetoacetate | cytoplasm | 1.13.11.5 | G_OFQ42978__46__1 or G_OFQ42978__46__1 | -
MACACI: Maleylacetoacetate isomerase | 4 Maleylacetoacetate => 4 Fumarylacetoacetate | cytoplasm | 5.2.1.2 | G_OFQ49070__46__1 | -
FUMAC: Fumarylacetoacetase | H2O + 4 Fumarylacetoacetate => H+ + Acetoacetate + Fumarate | cytoplasm | 3.7.1.2 | G_OFQ42979__46__1 | -